Glycerolipid metabolism in Homo sapiens
Subsystem of blankName (saracardoso/Metabolic_Models), a genome-scale metabolic model of Homo sapiens. It holds 74 reactions and 66 genes.

1. MAR00453, EC 1.1.1.1, 1.1.1.2, 1.1.1.21, 1.1.1.72
   glyceraldehyde + H+ + NADPH => glycerol + NADP+  (cytosol)
   Genes: AKR1B1 or AKR1A1 or ADH6 or ADH1A or ADH7 or ADH1B or ADH5 or AKR1B10 or ADH4 or ADH1C
   Evidence: PMID 11716357, 6753936, 6815419, 8916913, 9693960 Closed in the default model.

2. MAR00456, EC 1.2.1.3
   glyceraldehyde + H2O + NAD+ => glycerate + 2 H+ + NADH  (cytosol)
   Genes: ALDH3A2 or ALDH2 or ALDH1B1 or ALDH9A1 or ALDH7A1
   Evidence: PMID 12705826, 170276, 6189823, 6285247, 8155713 Closed in the default model.

3. MAR00458, EC 1.1.1.1, 1.1.1.2, 1.1.1.21, 1.1.1.72
   glycerol + NADP+ => glyceraldehyde + H+ + NADPH  (mitochondria)
   Genes: AKR1B1 or AKR1A1 or ADH6 or ADH1A or ADH7 or ADH1B or ADH5 or AKR1B10 or ADH4 or ADH1C
   Evidence: PMID 11716357, 6753936, 6815419, 8916913, 9693960 Closed in the default model.

4. MAR00459, EC 1.2.1.3
   glyceraldehyde + H2O + NAD+ => glycerate + 2 H+ + NADH  (mitochondria)
   Genes: ALDH3A2 or ALDH2 or ALDH1B1 or ALDH9A1 or ALDH7A1
   Evidence: PMID 12705826, 170276, 6189823, 6285247, 8155713 Closed in the default model.

5. MAR00486, EC 2.3.1.15
   lauroyl-CoA + sn-glycerol-3-phosphate => 1-acylglycerol-3P-laur + CoA  (cytosol)
   Genes: GPAM or GPAT3 or GPAT4 or GPAT2
   Evidence: PMID 12573444, 17170135, 17389595 Closed in the default model.

6. MAR00487, EC 2.3.1.15
   sn-glycerol-3-phosphate + tridecanoyl-CoA => 1-acylglycerol-3P-tridec + CoA  (cytosol)
   Genes: GPAM or GPAT3 or GPAT4 or GPAT2
   Evidence: PMID 12573444, 17170135, 17389595 Closed in the default model.

7. MAR00488, EC 2.3.1.15
   myristoyl-CoA + sn-glycerol-3-phosphate => 1-acylglycerol-3P-myrist + CoA  (cytosol)
   Genes: GPAM or GPAT3 or GPAT4 or GPAT2
   Evidence: PMID 12573444, 17170135, 17389595 Closed in the default model.

8. MAR00489, EC 2.3.1.15
   (9E)-tetradecenoyl-CoA + sn-glycerol-3-phosphate => 1-acylglycerol-3P-9-tetrade + CoA  (cytosol)
   Genes: GPAM or GPAT3 or GPAT4 or GPAT2
   Evidence: PMID 12573444, 17170135, 17389595 Closed in the default model.

9. MAR00490, EC 2.3.1.15
   (7Z)-tetradecenoyl-CoA + sn-glycerol-3-phosphate => 1-acylglycerol-3P-7-tetrade + CoA  (cytosol)
   Genes: GPAM or GPAT3 or GPAT4 or GPAT2
   Evidence: PMID 12573444, 17170135, 17389595 Closed in the default model.

10. MAR00491, EC 2.3.1.15
   5-tetradecenoyl-CoA + sn-glycerol-3-phosphate => 1-acylglycerol-3P-5-tetrade + CoA  (cytosol)
   Genes: GPAM or GPAT3 or GPAT4 or GPAT2
   Evidence: PMID 12573444, 17170135, 17389595 Closed in the default model.

11. MAR00492, EC 2.3.1.15
   pentadecanoyl-CoA + sn-glycerol-3-phosphate => 1-acylglycerol-3P-pentade + CoA  (cytosol)
   Genes: GPAM or GPAT3 or GPAT4 or GPAT2
   Evidence: PMID 12573444, 17170135, 17389595 Closed in the default model.

12. MAR00493, EC 2.3.1.15
   palmitoyl-CoA + sn-glycerol-3-phosphate => 1-acylglycerol-3P-palm + CoA  (cytosol)
   Genes: GPAM or GPAT3 or GPAT4 or GPAT2
   Evidence: PMID 12573444, 17170135, 17389595 Closed in the default model.

13. MAR00494, EC 2.3.1.15
   palmitoleoyl-CoA + sn-glycerol-3-phosphate => 1-acylglycerol-3P-palmn + CoA  (cytosol)
   Genes: GPAM or GPAT3 or GPAT4 or GPAT2
   Evidence: PMID 12573444, 17170135, 17389595 Closed in the default model.

14. MAR00495, EC 2.3.1.15
   7-hexadecenoyl-CoA + sn-glycerol-3-phosphate => 1-acylglycerol-3P-7-hexade + CoA  (cytosol)
   Genes: GPAM or GPAT3 or GPAT4 or GPAT2
   Evidence: PMID 12573444, 17170135, 17389595 Closed in the default model.

15. MAR00496, EC 2.3.1.15
   heptadecanoyl-CoA + sn-glycerol-3-phosphate => 1-acylglycerol-3P-heptade + CoA  (cytosol)
   Genes: GPAM or GPAT3 or GPAT4 or GPAT2
   Evidence: PMID 12573444, 17170135, 17389595 Closed in the default model.

16. MAR00497, EC 2.3.1.15
   (10Z)-heptadecenoyl-CoA + sn-glycerol-3-phosphate => 1-acylglycerol-3P-10-heptade + CoA  (cytosol)
   Genes: GPAM or GPAT3 or GPAT4 or GPAT2
   Evidence: PMID 12573444, 17170135, 17389595 Closed in the default model.

17. MAR00498, EC 2.3.1.15
   9-heptadecenoyl-CoA + sn-glycerol-3-phosphate => 1-acylglycerol-3P-9-heptade + CoA  (cytosol)
   Genes: GPAM or GPAT3 or GPAT4 or GPAT2
   Evidence: PMID 12573444, 17170135, 17389595 Closed in the default model.

18. MAR00499, EC 2.3.1.15
   sn-glycerol-3-phosphate + stearoyl-CoA => 1-acylglycerol-3P-stea + CoA  (cytosol)
   Genes: GPAM or GPAT3 or GPAT4 or GPAT2
   Evidence: PMID 12573444, 17170135, 17389595 Closed in the default model.

19. MAR00500, EC 2.3.1.15
   (13Z)-octadecenoyl-CoA + sn-glycerol-3-phosphate => 1-acylglycerol-3P-13-octade + CoA  (cytosol)
   Genes: GPAM or GPAT3 or GPAT4 or GPAT2
   Evidence: PMID 12573444, 17170135, 17389595 Closed in the default model.

20. MAR00501, EC 2.3.1.15
   cis-vaccenoyl-CoA + sn-glycerol-3-phosphate => 1-acylglycerol-3P-cis-vac + CoA  (cytosol)
   Genes: GPAM or GPAT3 or GPAT4 or GPAT2
   Evidence: PMID 12573444, 17170135, 17389595 Closed in the default model.

21. MAR00502, EC 2.3.1.15
   oleoyl-CoA + sn-glycerol-3-phosphate => 1-acylglycerol-3P-ol + CoA  (cytosol)
   Genes: GPAM or GPAT3 or GPAT4 or GPAT2
   Evidence: PMID 12573444, 17170135, 17389595 Closed in the default model.

22. MAR00503, EC 2.3.1.15
   (9E)-octadecenoyl-CoA + sn-glycerol-3-phosphate => 1-acylglycerol-3P-9-octade + CoA  (cytosol)
   Genes: GPAM or GPAT3 or GPAT4 or GPAT2
   Evidence: PMID 12573444, 17170135, 17389595 Closed in the default model.

23. MAR00504, EC 2.3.1.15
   (7Z)-octadecenoyl-CoA + sn-glycerol-3-phosphate => 1-acylglycerol-3P-7-octade + CoA  (cytosol)
   Genes: GPAM or GPAT3 or GPAT4 or GPAT2
   Evidence: PMID 12573444, 17170135, 17389595 Closed in the default model.

24. MAR00505, EC 2.3.1.15
   (6Z,9Z)-octadecadienoyl-CoA + sn-glycerol-3-phosphate => 1-acylglycerol-3P-6,9-octa + CoA  (cytosol)
   Genes: GPAM or GPAT3 or GPAT4 or GPAT2
   Evidence: PMID 12573444, 17170135, 17389595 Closed in the default model.

25. MAR00506, EC 2.3.1.15
   nonadecanoyl-CoA + sn-glycerol-3-phosphate => 1-acylglycerol-3P-nanode + CoA  (cytosol)
   Genes: GPAM or GPAT3 or GPAT4 or GPAT2 Closed in the default model.

26. MAR00507, EC 2.3.1.15
   eicosanoyl-CoA + sn-glycerol-3-phosphate => 1-acylglycerol-3P-eico + CoA  (cytosol)
   Genes: GPAM or GPAT3 or GPAT4 or GPAT2
   Evidence: PMID 12573444, 17170135, 17389595 Closed in the default model.

27. MAR00508, EC 2.3.1.15
   (13Z)-eicosenoyl-CoA + sn-glycerol-3-phosphate => 1-acylglycerol-3P-13-eicose + CoA  (cytosol)
   Genes: GPAM or GPAT3 or GPAT4 or GPAT2
   Evidence: PMID 12573444, 17170135, 17389595 Closed in the default model.

28. MAR00509, EC 2.3.1.15
   (11Z)-eicosenoyl-CoA + sn-glycerol-3-phosphate => 1-acylglycerol-3P-11-eico + CoA  (cytosol)
   Genes: GPAM or GPAT3 or GPAT4 or GPAT2
   Evidence: PMID 12573444, 17170135, 17389595 Closed in the default model.

29. MAR00510, EC 2.3.1.15
   9-eicosenoyl-CoA + sn-glycerol-3-phosphate => 1-acylglycerol-3P-9-eicose + CoA  (cytosol)
   Genes: GPAM or GPAT3 or GPAT4 or GPAT2
   Evidence: PMID 12573444, 17170135, 17389595 Closed in the default model.

30. MAR00511, EC 2.3.1.15
   (8Z,11Z)-eicosadienoyl-CoA + sn-glycerol-3-phosphate => 1-acylglycerol-3P-8,11-eico + CoA  (cytosol)
   Genes: GPAM or GPAT3 or GPAT4 or GPAT2
   Evidence: PMID 12573444, 17170135, 17389595 Closed in the default model.

31. MAR00512, EC 2.3.1.15
   (5Z,8Z,11Z)-eicosatrienoyl-CoA + sn-glycerol-3-phosphate => 1-acylglycerol-3P-5,8,11-eico + CoA  (cytosol)
   Genes: GPAM or GPAT3 or GPAT4 or GPAT2
   Evidence: PMID 12573444, 17170135, 17389595 Closed in the default model.

32. MAR00513, EC 2.3.1.15
   heneicosanoyl-CoA + sn-glycerol-3-phosphate => 1-acylglycerol-3P-heneico + CoA  (cytosol)
   Genes: GPAM or GPAT3 or GPAT4 or GPAT2 Closed in the default model.

33. MAR00514, EC 2.3.1.15
   docosanoyl-CoA + sn-glycerol-3-phosphate => 1-acylglycerol-3P-docosa + CoA  (cytosol)
   Genes: GPAM or GPAT3 or GPAT4 or GPAT2
   Evidence: PMID 12573444, 17170135, 17389595 Closed in the default model.

34. MAR00515, EC 2.3.1.15
   (13Z)-docosenoyl-CoA + sn-glycerol-3-phosphate => 1-acylglycerol-3P-13-docose + CoA  (cytosol)
   Genes: GPAM or GPAT3 or GPAT4 or GPAT2
   Evidence: PMID 12573444, 17170135, 17389595 Closed in the default model.

35. MAR00516, EC 2.3.1.15
   (11Z)-docosenoyl-CoA + sn-glycerol-3-phosphate => 1-acylglycerol-3P-11-docose + CoA  (cytosol)
   Genes: GPAM or GPAT3 or GPAT4 or GPAT2
   Evidence: PMID 12573444, 17170135, 17389595 Closed in the default model.

36. MAR00517, EC 2.3.1.15
   sn-glycerol-3-phosphate + tricosanoyl-CoA => 1-acylglycerol-3P-trico + CoA  (cytosol)
   Genes: GPAM or GPAT3 or GPAT4 or GPAT2
   Evidence: PMID 12573444, 17170135, 17389595 Closed in the default model.

37. MAR00518, EC 2.3.1.15
   sn-glycerol-3-phosphate + tetracosanoyl-CoA => 1-acylglycerol-3P-tetraco + CoA  (cytosol)
   Genes: GPAM or GPAT3 or GPAT4 or GPAT2
   Evidence: PMID 12573444, 17170135, 17389595 Closed in the default model.

38. MAR00519, EC 2.3.1.15
   (15Z)-tetracosenoyl-CoA + sn-glycerol-3-phosphate => 1-acylglycerol-3P-15-tetra + CoA  (cytosol)
   Genes: GPAM or GPAT3 or GPAT4 or GPAT2
   Evidence: PMID 12573444, 17170135, 17389595 Closed in the default model.

39. MAR00520, EC 2.3.1.15
   hexacosanoyl-CoA + sn-glycerol-3-phosphate => 1-acylglycerol-3P-hexacosa + CoA  (cytosol)
   Genes: GPAM or GPAT3 or GPAT4 or GPAT2
   Evidence: PMID 12573444, 17170135, 17389595 Closed in the default model.

40. MAR00521, EC 2.3.1.15
   hexacosenoyl-CoA + sn-glycerol-3-phosphate => 1-acylglycerol-3P-hexecose + CoA  (cytosol)
   Genes: GPAM or GPAT3 or GPAT4 or GPAT2
   Evidence: PMID 12573444, 17170135, 17389595 Closed in the default model.

41. MAR00522, EC 2.3.1.15
   linolenoyl-CoA + sn-glycerol-3-phosphate => 1-acylglycerol-3P-linolen + CoA  (cytosol)
   Genes: GPAM or GPAT3 or GPAT4 or GPAT2
   Evidence: PMID 12573444, 17170135, 17389595 Closed in the default model.

42. MAR00523, EC 2.3.1.15
   (6Z,9Z,12Z,15Z)-octadecatetraenoyl-CoA + sn-glycerol-3-phosphate => 1-acylglycerol-3P-6,9,12,15-octa + CoA  (cytosol)
   Genes: GPAM or GPAT3 or GPAT4 or GPAT2
   Evidence: PMID 12573444, 17170135, 17389595 Closed in the default model.

43. MAR00524, EC 2.3.1.15
   (8Z,11Z,14Z,17Z)-eicosatetraenoyl-CoA + sn-glycerol-3-phosphate => 1-acylglycerol-3P-8,11,14,17-eico + CoA  (cytosol)
   Genes: GPAM or GPAT3 or GPAT4 or GPAT2
   Evidence: PMID 12573444, 17170135, 17389595 Closed in the default model.

44. MAR00525, EC 2.3.1.15
   (5Z,8Z,11Z,14Z,17Z)-eicosapentaenoyl-CoA + sn-glycerol-3-phosphate => 1-acylglycerol-3P-5,8,11,14,17-eico + CoA  (cytosol)
   Genes: GPAM or GPAT3 or GPAT4 or GPAT2
   Evidence: PMID 12573444, 17170135, 17389595 Closed in the default model.

45. MAR00526, EC 2.3.1.15
   (7Z,10Z,13Z,16Z,19Z)-docosapentaenoyl-CoA + sn-glycerol-3-phosphate => 1-acylglycerol-3P-7,10,13,16,19-docosa + CoA  (cytosol)
   Genes: GPAM or GPAT3 or GPAT4 or GPAT2
   Evidence: PMID 12573444, 17170135, 17389595 Closed in the default model.

46. MAR00527, EC 2.3.1.15
   (9Z,12Z,15Z,18Z,21Z)-tetracosapentaenoyl-CoA + sn-glycerol-3-phosphate => 1-acylglycerol-3P-9,12,15,18,21-tetra + CoA  (cytosol)
   Genes: GPAM or GPAT3 or GPAT4 or GPAT2
   Evidence: PMID 12573444, 17170135, 17389595 Closed in the default model.

47. MAR00528, EC 2.3.1.15
   (6Z,9Z,12Z,15Z,18Z,21Z)-tetracosahexaenoyl-CoA + sn-glycerol-3-phosphate => 1-acylglycerol-3P-6,9,12,15,18,21-tetra + CoA  (cytosol)
   Genes: GPAM or GPAT3 or GPAT4 or GPAT2
   Evidence: PMID 12573444, 17170135, 17389595 Closed in the default model.

48. MAR00529, EC 2.3.1.15
   (4Z,7Z,10Z,13Z,16Z,19Z)-docosahexaenoyl-CoA + sn-glycerol-3-phosphate => 1-acylglycerol-3P-4,7,10,13,16,19-doco + CoA  (cytosol)
   Genes: GPAM or GPAT3 or GPAT4 or GPAT2
   Evidence: PMID 12573444, 17170135, 17389595 Closed in the default model.

49. MAR00530, EC 2.3.1.15
   (11Z,14Z,17Z)-eicosatrienoyl-CoA + sn-glycerol-3-phosphate => 1-acylglycerol-3P-11,14,17-eico + CoA  (cytosol)
   Genes: GPAM or GPAT3 or GPAT4 or GPAT2
   Evidence: PMID 12573444, 17170135, 17389595 Closed in the default model.

50. MAR00531, EC 2.3.1.15
   13,16,19-docosatrienoyl-CoA + sn-glycerol-3-phosphate => 1-acylglycerol-3P-13,16,19-doco + CoA  (cytosol)
   Genes: GPAM or GPAT3 or GPAT4 or GPAT2
   Evidence: PMID 12573444, 17170135, 17389595 Closed in the default model.

51. MAR00532, EC 2.3.1.15
   10,13,16,19-docosatetraenoyl-CoA + sn-glycerol-3-phosphate => 1-acylglycerol-3P-10,13,16,19-doco + CoA  (cytosol)
   Genes: GPAM or GPAT3 or GPAT4 or GPAT2
   Evidence: PMID 12573444, 17170135, 17389595 Closed in the default model.

52. MAR00533, EC 2.3.1.15
   12,15,18,21-tetracosatetraenoyl-CoA + sn-glycerol-3-phosphate => 1-acylglycerol-3P-12,15,18,21-tetra + CoA  (cytosol)
   Genes: GPAM or GPAT3 or GPAT4 or GPAT2
   Evidence: PMID 12573444, 17170135, 17389595 Closed in the default model.

53. MAR00534, EC 2.3.1.15
   linoleoyl-CoA + sn-glycerol-3-phosphate => 1-acylglycerol-3P-lin + CoA  (cytosol)
   Genes: GPAM or GPAT3 or GPAT4 or GPAT2
   Evidence: PMID 12573444, 17170135, 17389595 Closed in the default model.

54. MAR00535, EC 2.3.1.15
   gamma-linolenoyl-CoA + sn-glycerol-3-phosphate => 1-acylglycerol-3P-gamma-lin + CoA  (cytosol)
   Genes: GPAM or GPAT3 or GPAT4 or GPAT2
   Evidence: PMID 12573444, 17170135, 17389595 Closed in the default model.

55. MAR00536, EC 2.3.1.15
   dihomo-gamma-linolenoyl-CoA + sn-glycerol-3-phosphate => 1-acylglycerol-3P-dihomo-gamma + CoA  (cytosol)
   Genes: GPAM or GPAT3 or GPAT4 or GPAT2
   Evidence: PMID 12573444, 17170135, 17389595 Closed in the default model.

56. MAR00537, EC 2.3.1.15
   arachidonyl-CoA + sn-glycerol-3-phosphate => 1-acylglycerol-3P-arach + CoA  (cytosol)
   Genes: GPAM or GPAT3 or GPAT4 or GPAT2
   Evidence: PMID 12573444, 17170135, 17389595 Closed in the default model.

57. MAR00538, EC 2.3.1.15
   (7Z,10Z,13Z,16Z)-docosatetraenoyl-CoA + sn-glycerol-3-phosphate => 1-acylglycerol-3P-7,10,13,16-docosa + CoA  (cytosol)
   Genes: GPAM or GPAT3 or GPAT4 or GPAT2
   Evidence: PMID 12573444, 17170135, 17389595 Closed in the default model.

58. MAR00539, EC 2.3.1.15
   (9Z,12Z,15Z,18Z)-tetracosatetraenoyl-CoA + sn-glycerol-3-phosphate => 1-acylglycerol-3P-9,12,15,18-tetraco + CoA  (cytosol)
   Genes: GPAM or GPAT3 or GPAT4 or GPAT2
   Evidence: PMID 12573444, 17170135, 17389595 Closed in the default model.

59. MAR00540, EC 2.3.1.15
   (6Z,9Z,12Z,15Z,18Z)-tetracosapentaenoyl-CoA + sn-glycerol-3-phosphate => 1-acylglycerol-3P-6,9,12,15,18-tetraco + CoA  (cytosol)
   Genes: GPAM or GPAT3 or GPAT4 or GPAT2
   Evidence: PMID 12573444, 17170135, 17389595 Closed in the default model.

60. MAR00541, EC 2.3.1.15
   (4Z,7Z,10Z,13Z,16Z)-docosapentaenoyl-CoA + sn-glycerol-3-phosphate => 1-acylglycerol-3P-4,7,10,13,16-docosa + CoA  (cytosol)
   Genes: GPAM or GPAT3 or GPAT4 or GPAT2
   Evidence: PMID 12573444, 17170135, 17389595 Closed in the default model.

61. MAR00542, EC 2.3.1.15
   (11Z,14Z)-eicosadienoyl-CoA + sn-glycerol-3-phosphate => 1-acylglycerol-3P-11,14-eicosa + CoA  (cytosol)
   Genes: GPAM or GPAT3 or GPAT4 or GPAT2
   Evidence: PMID 12573444, 17170135, 17389595 Closed in the default model.

62. MAR00543, EC 2.3.1.15
   (13Z,16Z)-docosadienoyl-CoA + sn-glycerol-3-phosphate => 1-acylglycerol-3P-13,16-docosa + CoA  (cytosol)
   Genes: GPAM or GPAT3 or GPAT4 or GPAT2
   Evidence: PMID 12573444, 17170135, 17389595 Closed in the default model.

63. MAR00544, EC 2.3.1.15
   10,13,16-docosatrienoyl-CoA + sn-glycerol-3-phosphate => 1-acylglycerol-3P-10,13,16-docosa + CoA  (cytosol)
   Genes: GPAM or GPAT3 or GPAT4 or GPAT2
   Evidence: PMID 12573444, 17170135, 17389595 Closed in the default model.

64. MAR00673, EC 2.7.1.94
   1-acylglycerol-LD-TG1 pool + ATP => ADP + H+ + 1-acylglycerol-3P pool  (cytosol)
   Genes: AGK Closed in the default model.

65. MAR00588, EC 2.3.1.51
   1-acylglycerol-3P pool + acyl-CoA pool => CoA + phosphatidate-LD-TAG pool  (cytosol)
   Genes: ABHD5 or AGPAT4 or MBOAT2 or AGPAT5 or AGPAT3 or AGPAT2 or MBOAT1 or LCLAT1 or AGPAT1
   Evidence: PMID 16620771

66. MAR00596, EC 3.1.3.4
   H2O + phosphatidate-LD-TAG pool => 1,2-diacylglycerol-LD-TAG pool + Pi  (cytosol)
   Genes: PLPP1 or LPIN2 or PLPPR2 or PLPPR4 or PLPPR3 or LPIN3 or LPIN1 or PLPP2 or PLPP5 or PLPP3 or PLPP4
   Evidence: PMID 15258914, 8403799

67. MAR00674, EC 2.7.1.94
   1-acylglycerol-LD-PC pool + ATP => ADP + H+ + 1-acylglycerol-3P pool  (cytosol)
   Genes: AGK Closed in the default model.

68. MAR00675, EC 2.7.1.94
   1-acylglycerol-LD-PE pool + ATP => ADP + H+ + 1-acylglycerol-3P pool  (cytosol)
   Genes: AGK Closed in the default model.

69. MAR00676, EC 2.7.1.94
   1-acylglycerol-LD-PS pool + ATP => ADP + H+ + 1-acylglycerol-3P pool  (cytosol)
   Genes: AGK Closed in the default model.

70. MAR00677, EC 2.7.1.94
   1-acylglycerol-LD-PI pool + ATP => ADP + H+ + 1-acylglycerol-3P pool  (cytosol)
   Genes: AGK

71. MAR00678, EC 2.7.1.94
   1-acylglycerol-LD-SM pool + ATP => ADP + H+ + 1-acylglycerol-3P pool  (cytosol)
   Genes: AGK Closed in the default model.

72. MAR04296, EC 4.2.3.2
   ethanolamine-phosphate + H2O => acetaldehyde + H+ + NH3 + Pi  (cytosol)
   Genes: ETNPPL
   Evidence: PMID 5498429 Closed in the default model.

73. MAR04390, EC 3.1.3.1
   DHAP + H2O => glycerone + Pi  (extracellular)
   Genes: ALPL or ALPP or ALPG or ALPI
   Evidence: PMID 1730777, 3042787 Closed in the default model.

74. MAR05254, EC 3.1.1.4
   H2O + PC-LD pool => 2-lysolecithin pool + H+ + fatty acid pool  (lysosome)
   Genes: PLA2G10 or PLA2G3 or PLA2G4C or PLA2G4A or PLA2G2D or PLA2G12A or PLA2G5 or PLA2G12B or PLA2G2F or PLA2G4D or PLB1 or PLA2G4F or JMJD7-PLA2G4B or PLA2G1B or PLAAT3 or PLA2G6 or PLA2G2C or PLA2G4E or PLA2G2A or PLA2G2E or PLA2G4B
   Evidence: PMID 11275266, 14744027, 7356635 Closed in the default model.

Genes: AKR1B1, AKR1A1, ADH6, ADH1A, ADH7, ADH1B, ADH5, AKR1B10, ADH4, ADH1C, ALDH3A2, ALDH2, ALDH1B1, ALDH9A1, ALDH7A1, GPAM, GPAT3, GPAT4, GPAT2, ABHD5, AGPAT4, MBOAT2, AGPAT5, AGPAT3, AGPAT2, MBOAT1, LCLAT1, AGPAT1, PLPP1, LPIN2, PLPPR2, PLPPR4, PLPPR3, LPIN3, LPIN1, PLPP2, PLPP5, PLPP3, PLPP4, AGK, ETNPPL, ALPL, ALPP, ALPG, ALPI, PLA2G10, PLA2G3, PLA2G4C, PLA2G4A, PLA2G2D, PLA2G12A, PLA2G5, PLA2G12B, PLA2G2F, PLA2G4D, PLB1, PLA2G4F, JMJD7-PLA2G4B, PLA2G1B, PLAAT3, PLA2G6, PLA2G2C, PLA2G4E, PLA2G2A, PLA2G2E, PLA2G4B